Propanoate metabolism in an organism or community that the file does not name
Subsystem of bin16.mdl (vicru93/Community-scale-metabolic-modelling-in-AD), a genome-scale metabolic model of an organism or community that the file does not name. It holds 4 reactions and 12 genes.
The model file names no subsystems; reactions are grouped by the subsystem or pathway that their identifiers have in BiGG, VMH, KEGG or MetaCyc, so a group may be only a fragment of its pathway.

1. (S)-methylmalonyl-CoA carboxy-lyase (propanoyl-CoA-forming) (rxn00672_c0), EC 4.1.1.41, 7.2.4.3, 4.1.1.94
   H+ + D-methylmalonyl-CoA → CO2 + Propionyl-CoA  (cytosol)
   Genes: bin16_IDBA_re-assembly_contigs.fa_assembly.RAST.CDS.1031 and bin16_IDBA_re-assembly_contigs.fa_assembly.RAST.CDS.1031_mRNA

2. Propane-1,3-diol:NAD+ 1-oxidoreductase (rxn01710_c0), EC 1.1.1.1, 1.1.1.202
   NADH + H+ + Propanal ⇌ NAD + Optal  (cytosol)
   Genes: bin16_IDBA_re-assembly_contigs.fa_assembly.RAST.CDS.1302 and bin16_IDBA_re-assembly_contigs.fa_assembly.RAST.CDS.1042 and bin16_IDBA_re-assembly_contigs.fa_assembly.RAST.CDS.1302_mRNA and bin16_IDBA_re-assembly_contigs.fa_assembly.RAST.CDS.168

3. Acetoacetyl-CoA:acetate CoA-transferase (rxn00990_c0), EC 2.8.3.8, 2.8.3.-
   Acetate + Acetoacetyl-CoA → Acetyl-CoA + Acetoacetate  (cytosol)
   Genes: bin16_IDBA_re-assembly_contigs.fa_assembly.RAST.CDS.980 and bin16_IDBA_re-assembly_contigs.fa_assembly.RAST.CDS.980_mRNA

4. 2-oxobutanoate:ferredoxin 2-oxidoreductase (CoA-propanoylating) (rxn14178_c0), EC 1.2.7.2, 1.2.7.1
   CoA + 2-Oxobutyrate + 2 Oxidizedferredoxin → CO2 + H+ + Propionyl-CoA + 2 Reducedferredoxin  (cytosol)
   Genes: bin16_IDBA_re-assembly_contigs.fa_assembly.RAST.CDS.2220 and bin16_IDBA_re-assembly_contigs.fa_assembly.RAST.CDS.2220_mRNA and bin16_IDBA_re-assembly_contigs.fa_assembly.RAST.CDS.946_mRNA and bin16_IDBA_re-assembly_contigs.fa_assembly.RAST.CDS.946

Genes: bin16_IDBA_re-assembly_contigs.fa_assembly.RAST.CDS.1031, bin16_IDBA_re-assembly_contigs.fa_assembly.RAST.CDS.1031_mRNA, bin16_IDBA_re-assembly_contigs.fa_assembly.RAST.CDS.1302, bin16_IDBA_re-assembly_contigs.fa_assembly.RAST.CDS.1042, bin16_IDBA_re-assembly_contigs.fa_assembly.RAST.CDS.1302_mRNA, bin16_IDBA_re-assembly_contigs.fa_assembly.RAST.CDS.168, bin16_IDBA_re-assembly_contigs.fa_assembly.RAST.CDS.980, bin16_IDBA_re-assembly_contigs.fa_assembly.RAST.CDS.980_mRNA, bin16_IDBA_re-assembly_contigs.fa_assembly.RAST.CDS.2220, bin16_IDBA_re-assembly_contigs.fa_assembly.RAST.CDS.2220_mRNA, bin16_IDBA_re-assembly_contigs.fa_assembly.RAST.CDS.946_mRNA, bin16_IDBA_re-assembly_contigs.fa_assembly.RAST.CDS.946